One subsystem of TBE6-bin-10 (celawson87/reverseEcology), a genome-scale metabolic model of an organism or community that the file does not name: 15 reactions and 22 genes.
The model file names no subsystems; reactions are grouped by the subsystem or pathway that their identifiers have in BiGG, VMH, KEGG or MetaCyc, so a group may be only a fragment of its pathway.

reaction | equation | compartment | EC | gene rule | PMID
acetyl CoA L serine O acetyltransferase | Acetyl-CoA + L-Serine → CoA + O-Acetyl-L-serine | cytosol | 2.3.1.30 | TBE6-bin-10_CDS_3993 | -
O3 acetyl L serine hydrogen sulfide 2 amino 2 carboxyethyltransferase | H2S + O-Acetyl-L-serine → Acetate + L-Cysteine | cytosol | 2.5.1.47, 2.5.1.65 | TBE6-bin-10_CDS_3681 or TBE6-bin-10_CDS_5781 | -
Methylthioadenosine methylthioribohydrolase | H2O + 5-Methylthioadenosine ⇌ Adenine + 5-Methylthio-D-ribose | cytosol | 3.2.2.16, 3.2.2.9 | (TBE6-bin-10_CDS_3602 or TBE6-bin-10_CDS_3329) and (TBE6-bin-10_CDS_3602 or TBE6-bin-10_CDS_3329) | -
S-Adenosyl-L-homocysteine homocysteinylribohydrolase | H2O + S-Adenosyl-homocysteine ⇌ Adenine + S-Ribosylhomocysteine | cytosol | 3.2.2.9 | (TBE6-bin-10_CDS_3602 or TBE6-bin-10_CDS_3329) and (TBE6-bin-10_CDS_3602 or TBE6-bin-10_CDS_3329) | -
O4 succinyl L homoserine hydrogen sulfide S 3 amino 3 carboxypropyltransferase | H2S + O-Succinyl-L-homoserine → Succinate + Homocysteine | cytosol | 2.5.1.-, 2.5.1.48 | TBE6-bin-10_CDS_3389 or TBE6-bin-10_CDS_5720 or TBE6-bin-10_CDS_5653 | -
5-Methyltetrahydrofolate:L-homocysteine S-methyltransferase | Homocysteine + 5-Methyltetrahydrofolate ⇌ L-Methionine + Tetrahydrofolate | cytosol | 2.1.1.13 | TBE6-bin-10_CDS_4971 or TBE6-bin-10_CDS_4970 | -
ATP L methionine S adenosyltransferase | H2O + ATP + L-Methionine → Phosphate + PPi + S-Adenosyl-L-methionine + H+ | cytosol | 2.5.1.6 | TBE6-bin-10_CDS_4505 | -
L-methionine:oxidized-thioredoxin S-oxidoreductase | H2O + L-Methionine + trdox ⇌ L-Methionine S-oxide + trdrd | cytosol | 1.8.4.13, 1.8.4.14 | TBE6-bin-10_CDS_4232 | -
O acetyl L homoserine acetate lyase L homocysteine forming | H2S2O3 + O-Acetyl-L-homoserine + trdrd → Acetate + H+ + Sulfite + Homocysteine + trdox | cytosol | - | TBE6-bin-10_CDS_3389 or TBE6-bin-10_CDS_5720 or TBE6-bin-10_CDS_5653 | -
3-Mercaptopyruvate:cyanide sulfurtransferase | Sulfite + Mercaptopyruvate ⇌ Pyruvate + H2S2O3 | cytosol | 2.8.1.2 | TBE6-bin-10_CDS_5338 | -
3-sulfolactate bisulfite-lyase | 3-Sulfolactate ⇌ Pyruvate + Sulfite | cytosol | 4.4.1.24 | TBE6-bin-10_CDS_3209 or TBE6-bin-10_CDS_3441 or TBE6-bin-10_CDS_3442 | -
S-Adenosyl-L-homocysteine hydrolase | H2O + S-Adenosyl-homocysteine ⇌ Homocysteine + Adenosine | cytosol | 3.3.1.1 | TBE6-bin-10_CDS_1577 | -
Acetyl-CoA:L-homoserine O-acetyltransferase | Acetyl-CoA + L-Homoserine → CoA + O-Acetyl-L-homoserine | cytosol | 2.3.1.31 | (TBE6-bin-10_CDS_4010 or TBE6-bin-10_CDS_4513) or TBE6-bin-10_CDS_3914 | -
O acetyl L homoserine hydrogen sulfide S 3 amino 3 carboxypropyltransferase | H2S + O-Acetyl-L-homoserine → Acetate + Homocysteine | cytosol | 2.5.1.49, 4.2.99.10 | TBE6-bin-10_CDS_5653 or TBE6-bin-10_CDS_3389 or TBE6-bin-10_CDS_5720 | -
3-Mercaptolactate:NAD+ oxidoreductase | NAD + 3-Mercaptolactate ⇌ NADH + H+ + Mercaptopyruvate | cytosol | 1.1.1.27 | TBE6-bin-10_CDS_4453 or TBE6-bin-10_CDS_3841 | -

Subsystem: Cysteine and methionine metabolism